SRR9205559.asm1 (Gibbons-Lab/2021_microbiome_course_data): Pentose phosphate pathway
Organism: an organism or community that the file does not name
15 reactions and 18 genes.
The model file names no subsystems; reactions are grouped by the subsystem or pathway that their identifiers have in BiGG, VMH, KEGG or MetaCyc, so a group may be only a fragment of its pathway.

- D-Glucose 6-phosphate + NADP+ <=> 6-phospho-D-glucono-1,5-lactone + H+ + NADPH in the cytosol. Glucose 6-phosphate dehydrogenase (EC 1.1.1.363, 1.1.1.49), encoded by k141_101_346.
- 6-phospho-D-glucono-1,5-lactone + H2O => 6-Phospho-D-gluconate + H+ in the cytosol. 6-phosphogluconolactonase (EC 3.1.1.31), encoded by k141_101_345 or k141_101_346 or k141_4_298 or k141_84_53.
- 6-Phospho-D-gluconate => 2-Dehydro-3-deoxy-D-gluconate 6-phosphate + H2O in the cytosol. 6-phosphogluconate dehydratase (EC 4.2.1.12), encoded by k141_59_144.
- 2-Dehydro-3-deoxy-D-gluconate 6-phosphate => Glyceraldehyde 3-phosphate + Pyruvate in the cytosol. 2-dehydro-3-deoxy-phosphogluconate aldolase (EC 4.1.2.14, 4.1.2.55), encoded by k141_77_42.
- Glyceraldehyde 3-phosphate + Sedoheptulose 7-phosphate <=> D-Erythrose 4-phosphate + D-Fructose 6-phosphate in the cytosol. Transaldolase (EC 2.2.1.2), encoded by k141_79_92.
- Sedoheptulose 1,7-bisphosphate <=> Dihydroxyacetone phosphate + D-Erythrose 4-phosphate in the cytosol. Sedoheptulose 1,7-bisphosphate D-glyceraldehyde-3-phosphate-lyase (EC 4.1.2.13), encoded by k141_79_38.
- D-Erythrose 4-phosphate + D-Xylulose 5-phosphate <=> D-Fructose 6-phosphate + Glyceraldehyde 3-phosphate in the cytosol. Transketolase (EC 2.2.1.1), encoded by k141_49_12.
- Alpha-D-Ribose 5-phosphate + D-Xylulose 5-phosphate <=> Glyceraldehyde 3-phosphate + Sedoheptulose 7-phosphate in the cytosol. Transketolase (EC 2.2.1.1), encoded by k141_49_12.
- ATP + Sedoheptulose 7-phosphate => ADP + H+ + Sedoheptulose 1,7-bisphosphate in the cytosol. Phosphofructokinase (s7p) (EC 2.7.1.11), encoded by k141_59_128 or k141_85_8 or k141_93_54.
- H2O + Sedoheptulose 1,7-bisphosphate => Phosphate + Sedoheptulose 7-phosphate in the cytosol. Sedoheptulose-bisphosphatase (EC 3.1.3.11, 3.1.3.37), encoded by k141_101_354.
- 6-Phospho-D-gluconate + NADP+ => CO2 + NADPH + D-Ribulose 5-phosphate in the cytosol. Phosphogluconate dehydrogenase (EC 1.1.1.351, 1.1.1.44), encoded by k141_101_347.
- D-Ribulose 5-phosphate <=> D-Xylulose 5-phosphate in the cytosol. Ribulose 5-phosphate 3-epimerase (EC 5.1.3.1), encoded by k141_4_140.
- Alpha-D-Ribose 5-phosphate <=> D-Ribulose 5-phosphate in the cytosol. Ribose-5-phosphate isomerase (EC 5.3.1.6), encoded by k141_49_11 or k141_59_88.
- D-Glucose 6-phosphate <=> Beta D glucose 6 phosphate in the cytosol. Glucose 6 phosphate isomerase (EC 5.1.3.15, 5.3.1.9), encoded by k141_93_282.
- Beta D glucose 6 phosphate + NADP+ => 6-phospho-D-glucono-1,5-lactone + H+ + NADPH in the cytosol. Beta-D-Glucose-6-phosphate NADP+ 1-oxoreductase (EC 1.1.1.363, 1.1.1.49), encoded by k141_101_346.